One subsystem of iFLAV (SBGlab/iFLAV), a genome-scale metabolic model of Pseudomonas putida KT2440: 4 reactions and 4 genes.
The model file names no subsystems; reactions are grouped by the subsystem or pathway that their identifiers have in BiGG, VMH, KEGG or MetaCyc, so a group may be only a fragment of its pathway.

1. Gallic acid dioxygenase
   Gallic_acid + O2 => 2 H + 4 oxalomesaconate keto form  (cytosol)
   Genes: PP_2518

2. 4 oxalmesaconate isomerase, EC 5.3.3.10
   4 oxalomesaconate keto form <=> 4 Carboxy 2 hydroxyhexa 2 4 dienedioate  (cytosol)
   Genes: PP_2513

3. 4 oxalmesaconate hydratase, EC 4.2.1.80
   H2O + 4 Carboxy 2 hydroxyhexa 2 4 dienedioate => 4_oxalcitromalate  (cytosol)
   Genes: PP_2515

4. 4 oxalcitromalate aldolase, EC 4.1.3.17
   4_oxalcitromalate => Oxaloacetate + Pyruvate  (cytosol)
   Genes: PP_2514

Genes: PP_2518, PP_2514, PP_2515, PP_2513

Subsystem: Aromatic Compounds Degradation, Gallic acid Metabolism